Vitamin A metabolism in Homo sapiens
Subsystem of HOP92 (SysBioChalmers/EnzymeConstrained_humanModels), a genome-scale metabolic model of Homo sapiens. It holds 4 reactions and 3 genes.

- 11-cis-retinol + PC-LD pool => 2-lysolecithin pool + retinyl-ester in the cytosol. Lecithin Retinol Acyltransferase (11-Cis) (EC 1.14.14.1), no gene assigned. PMID 1503811.
- 9-cis-retinol + NADP+ => 9-cis-retinal + H+ + NADPH in the cytosol. Retinol Dehydrogenase (9-Cis, NADPH) (EC 1.1.1.105), encoded by RDH11 or RDH13 or RDH14. PMID 12226107, 12372410, 12435598, 1503811, 15258582, 15322982.
- 9-cis-retinal + H+ + NADPH + O2 => 4-OH-retinal + H2O + NADP+ in the cytosol. RE1906 (EC 2.5.1.18), no gene assigned. PMID 9647871.
- 11-cis-retinal + H+ + NADPH + O2 => 4-OH-9-cis-retinal + H2O + NADP+ in the cytosol. RE1905 (EC 2.5.1.18), no gene assigned. PMID 9647871.

Genes: RDH11, RDH13, RDH14